pcSecYeast_NG (edkerk/pcSecYeastSpecies): Reactions with no subsystem (part 90 of 121)
Organism: Saccharomyces cerevisiae S288C
21536 reactions and 874 genes.

18804. r_YGR157W_peptide_translation
   3482 H2O + 1741 ATP + 1741 GTP + 27 Ala-tRNA(Ala) + 33 Arg-tRNA(Arg) + 57 Asn-tRNA(Asn) + 38 Asp-tRNA(Asp) + 8 Cys-tRNA(Cys) + 27 Gln-tRNA(Gln) + 42 Glu-tRNA(Glu) + 46 Gly-tRNA(Gly) + 18 His-tRNA(His) + 69 Ile-tRNA(Ile) + 94 Leu-tRNA(Leu) + 53 Lys-tRNA(Lys) + 18 Met-tRNA(Met) + 60 Phe-tRNA(Phe) + 23 Pro-tRNA(Pro) + 67 Ser-tRNA(Ser) + 58 Thr-tRNA(Thr) + 22 Trp-tRNA(Trp) + 50 Tyr-tRNA(Tyr) + 60 Val-tRNA(Val) => 3482 H+ + 3482 phosphate + 1741 ADP + 1741 GDP + 27 tRNA(Ala) + 33 tRNA(Arg) + 57 tRNA(Asn) + 38 tRNA(Asp) + 8 tRNA(Cys) + 27 tRNA(Gln) + 42 tRNA(Glu) + 46 tRNA(Gly) + 18 tRNA(His) + 69 tRNA(Ile) + 94 tRNA(Leu) + 53 tRNA(Lys) + 18 tRNA(Met) + 60 tRNA(Phe) + 23 tRNA(Pro) + 67 tRNA(Ser) + 58 tRNA(Thr) + 22 tRNA(Trp) + 50 tRNA(Tyr) + 60 tRNA(Val) + YGR157W_peptide  (cytoplasm)

18805. r_YGR170W_peptide_translation
   4558 H2O + 2279 ATP + 2279 GTP + 52 Ala-tRNA(Ala) + 63 Arg-tRNA(Arg) + 78 Asn-tRNA(Asn) + 68 Asp-tRNA(Asp) + 15 Cys-tRNA(Cys) + 29 Gln-tRNA(Gln) + 79 Glu-tRNA(Glu) + 47 Gly-tRNA(Gly) + 28 His-tRNA(His) + 82 Ile-tRNA(Ile) + 87 Leu-tRNA(Leu) + 87 Lys-tRNA(Lys) + 22 Met-tRNA(Met) + 60 Phe-tRNA(Phe) + 50 Pro-tRNA(Pro) + 119 Ser-tRNA(Ser) + 68 Thr-tRNA(Thr) + 13 Trp-tRNA(Trp) + 36 Tyr-tRNA(Tyr) + 56 Val-tRNA(Val) => 4558 H+ + 4558 phosphate + 2279 ADP + 2279 GDP + 52 tRNA(Ala) + 63 tRNA(Arg) + 78 tRNA(Asn) + 68 tRNA(Asp) + 15 tRNA(Cys) + 29 tRNA(Gln) + 79 tRNA(Glu) + 47 tRNA(Gly) + 28 tRNA(His) + 82 tRNA(Ile) + 87 tRNA(Leu) + 87 tRNA(Lys) + 22 tRNA(Met) + 60 tRNA(Phe) + 50 tRNA(Pro) + 119 tRNA(Ser) + 68 tRNA(Thr) + 13 tRNA(Trp) + 36 tRNA(Tyr) + 56 tRNA(Val) + YGR170W_peptide  (cytoplasm)

18806. r_YGR171C_peptide_translation
   2306 H2O + 1153 ATP + 1153 GTP + 19 Ala-tRNA(Ala) + 28 Arg-tRNA(Arg) + 34 Asn-tRNA(Asn) + 31 Asp-tRNA(Asp) + 8 Cys-tRNA(Cys) + 26 Gln-tRNA(Gln) + 35 Glu-tRNA(Glu) + 28 Gly-tRNA(Gly) + 15 His-tRNA(His) + 44 Ile-tRNA(Ile) + 54 Leu-tRNA(Leu) + 48 Lys-tRNA(Lys) + 10 Met-tRNA(Met) + 29 Phe-tRNA(Phe) + 28 Pro-tRNA(Pro) + 48 Ser-tRNA(Ser) + 23 Thr-tRNA(Thr) + 11 Trp-tRNA(Trp) + 25 Tyr-tRNA(Tyr) + 32 Val-tRNA(Val) => 2306 H+ + 2306 phosphate + 1153 ADP + 1153 GDP + 19 tRNA(Ala) + 28 tRNA(Arg) + 34 tRNA(Asn) + 31 tRNA(Asp) + 8 tRNA(Cys) + 26 tRNA(Gln) + 35 tRNA(Glu) + 28 tRNA(Gly) + 15 tRNA(His) + 44 tRNA(Ile) + 54 tRNA(Leu) + 48 tRNA(Lys) + 10 tRNA(Met) + 29 tRNA(Phe) + 28 tRNA(Pro) + 48 tRNA(Ser) + 23 tRNA(Thr) + 11 tRNA(Trp) + 25 tRNA(Tyr) + 32 tRNA(Val) + YGR171C_peptide  (cytoplasm)

18807. r_YGR175C_peptide_translation
   1990 H2O + 995 ATP + 995 GTP + 31 Ala-tRNA(Ala) + 24 Arg-tRNA(Arg) + 23 Asn-tRNA(Asn) + 34 Asp-tRNA(Asp) + 7 Cys-tRNA(Cys) + 12 Gln-tRNA(Gln) + 27 Glu-tRNA(Glu) + 40 Gly-tRNA(Gly) + 11 His-tRNA(His) + 37 Ile-tRNA(Ile) + 46 Leu-tRNA(Leu) + 31 Lys-tRNA(Lys) + 16 Met-tRNA(Met) + 26 Phe-tRNA(Phe) + 28 Pro-tRNA(Pro) + 23 Ser-tRNA(Ser) + 18 Thr-tRNA(Thr) + 2 Trp-tRNA(Trp) + 15 Tyr-tRNA(Tyr) + 46 Val-tRNA(Val) => 1990 H+ + 1990 phosphate + 995 ADP + 995 GDP + 31 tRNA(Ala) + 24 tRNA(Arg) + 23 tRNA(Asn) + 34 tRNA(Asp) + 7 tRNA(Cys) + 12 tRNA(Gln) + 27 tRNA(Glu) + 40 tRNA(Gly) + 11 tRNA(His) + 37 tRNA(Ile) + 46 tRNA(Leu) + 31 tRNA(Lys) + 16 tRNA(Met) + 26 tRNA(Phe) + 28 tRNA(Pro) + 23 tRNA(Ser) + 18 tRNA(Thr) + 2 tRNA(Trp) + 15 tRNA(Tyr) + 46 tRNA(Val) + YGR175C_peptide  (cytoplasm)

18808. r_YGR177C_peptide_translation
   2146 H2O + 1073 ATP + 1073 GTP + 22 Ala-tRNA(Ala) + 23 Arg-tRNA(Arg) + 30 Asn-tRNA(Asn) + 36 Asp-tRNA(Asp) + 8 Cys-tRNA(Cys) + 19 Gln-tRNA(Gln) + 35 Glu-tRNA(Glu) + 29 Gly-tRNA(Gly) + 16 His-tRNA(His) + 35 Ile-tRNA(Ile) + 54 Leu-tRNA(Leu) + 33 Lys-tRNA(Lys) + 10 Met-tRNA(Met) + 34 Phe-tRNA(Phe) + 21 Pro-tRNA(Pro) + 41 Ser-tRNA(Ser) + 26 Thr-tRNA(Thr) + 4 Trp-tRNA(Trp) + 33 Tyr-tRNA(Tyr) + 27 Val-tRNA(Val) => 2146 H+ + 2146 phosphate + 1073 ADP + 1073 GDP + 22 tRNA(Ala) + 23 tRNA(Arg) + 30 tRNA(Asn) + 36 tRNA(Asp) + 8 tRNA(Cys) + 19 tRNA(Gln) + 35 tRNA(Glu) + 29 tRNA(Gly) + 16 tRNA(His) + 35 tRNA(Ile) + 54 tRNA(Leu) + 33 tRNA(Lys) + 10 tRNA(Met) + 34 tRNA(Phe) + 21 tRNA(Pro) + 41 tRNA(Ser) + 26 tRNA(Thr) + 4 tRNA(Trp) + 33 tRNA(Tyr) + 27 tRNA(Val) + YGR177C_peptide  (cytoplasm)

18809. r_YGR180C_peptide_translation
   1386 H2O + 693 ATP + 693 GTP + 30 Ala-tRNA(Ala) + 9 Arg-tRNA(Arg) + 20 Asn-tRNA(Asn) + 22 Asp-tRNA(Asp) + 2 Cys-tRNA(Cys) + 10 Gln-tRNA(Gln) + 33 Glu-tRNA(Glu) + 12 Gly-tRNA(Gly) + 6 His-tRNA(His) + 24 Ile-tRNA(Ile) + 24 Leu-tRNA(Leu) + 33 Lys-tRNA(Lys) + 15 Met-tRNA(Met) + 27 Phe-tRNA(Phe) + 11 Pro-tRNA(Pro) + 21 Ser-tRNA(Ser) + 14 Thr-tRNA(Thr) + 4 Trp-tRNA(Trp) + 16 Tyr-tRNA(Tyr) + 13 Val-tRNA(Val) => 1386 H+ + 1386 phosphate + 693 ADP + 693 GDP + 30 tRNA(Ala) + 9 tRNA(Arg) + 20 tRNA(Asn) + 22 tRNA(Asp) + 2 tRNA(Cys) + 10 tRNA(Gln) + 33 tRNA(Glu) + 12 tRNA(Gly) + 6 tRNA(His) + 24 tRNA(Ile) + 24 tRNA(Leu) + 33 tRNA(Lys) + 15 tRNA(Met) + 27 tRNA(Phe) + 11 tRNA(Pro) + 21 tRNA(Ser) + 14 tRNA(Thr) + 4 tRNA(Trp) + 16 tRNA(Tyr) + 13 tRNA(Val) + YGR180C_peptide  (cytoplasm)

18810. r_YGR183C_peptide_translation
   270 H2O + 135 ATP + 135 GTP + 7 Ala-tRNA(Ala) + 2 Arg-tRNA(Arg) + 3 Asn-tRNA(Asn) + 7 Asp-tRNA(Asp) + Gln-tRNA(Gln) + 2 Glu-tRNA(Glu) + 5 Gly-tRNA(Gly) + His-tRNA(His) + 3 Ile-tRNA(Ile) + 2 Leu-tRNA(Leu) + 6 Lys-tRNA(Lys) + 2 Met-tRNA(Met) + 8 Phe-tRNA(Phe) + 4 Ser-tRNA(Ser) + 5 Thr-tRNA(Thr) + 2 Trp-tRNA(Trp) + 2 Tyr-tRNA(Tyr) + 5 Val-tRNA(Val) => 270 H+ + 270 phosphate + 135 ADP + 135 GDP + 7 tRNA(Ala) + 2 tRNA(Arg) + 3 tRNA(Asn) + 7 tRNA(Asp) + tRNA(Gln) + 2 tRNA(Glu) + 5 tRNA(Gly) + tRNA(His) + 3 tRNA(Ile) + 2 tRNA(Leu) + 6 tRNA(Lys) + 2 tRNA(Met) + 8 tRNA(Phe) + 4 tRNA(Ser) + 5 tRNA(Thr) + 2 tRNA(Trp) + 2 tRNA(Tyr) + 5 tRNA(Val) + YGR183C_peptide  (cytoplasm)

18811. r_YGR185C_peptide_translation
   1582 H2O + 791 ATP + 791 GTP + 31 Ala-tRNA(Ala) + 10 Arg-tRNA(Arg) + 21 Asn-tRNA(Asn) + 18 Asp-tRNA(Asp) + 4 Cys-tRNA(Cys) + 17 Gln-tRNA(Gln) + 30 Glu-tRNA(Glu) + 23 Gly-tRNA(Gly) + 5 His-tRNA(His) + 21 Ile-tRNA(Ile) + 41 Leu-tRNA(Leu) + 42 Lys-tRNA(Lys) + 10 Met-tRNA(Met) + 20 Phe-tRNA(Phe) + 26 Pro-tRNA(Pro) + 19 Ser-tRNA(Ser) + 17 Thr-tRNA(Thr) + Trp-tRNA(Trp) + 13 Tyr-tRNA(Tyr) + 26 Val-tRNA(Val) => 1582 H+ + 1582 phosphate + 791 ADP + 791 GDP + 31 tRNA(Ala) + 10 tRNA(Arg) + 21 tRNA(Asn) + 18 tRNA(Asp) + 4 tRNA(Cys) + 17 tRNA(Gln) + 30 tRNA(Glu) + 23 tRNA(Gly) + 5 tRNA(His) + 21 tRNA(Ile) + 41 tRNA(Leu) + 42 tRNA(Lys) + 10 tRNA(Met) + 20 tRNA(Phe) + 26 tRNA(Pro) + 19 tRNA(Ser) + 17 tRNA(Thr) + tRNA(Trp) + 13 tRNA(Tyr) + 26 tRNA(Val) + YGR185C_peptide  (cytoplasm)

18812. r_YGR191W_peptide_translation
   2418 H2O + 1209 ATP + 1209 GTP + 51 Ala-tRNA(Ala) + 24 Arg-tRNA(Arg) + 27 Asn-tRNA(Asn) + 23 Asp-tRNA(Asp) + 9 Cys-tRNA(Cys) + 9 Gln-tRNA(Gln) + 27 Glu-tRNA(Glu) + 45 Gly-tRNA(Gly) + 8 His-tRNA(His) + 43 Ile-tRNA(Ile) + 66 Leu-tRNA(Leu) + 26 Lys-tRNA(Lys) + 15 Met-tRNA(Met) + 38 Phe-tRNA(Phe) + 23 Pro-tRNA(Pro) + 58 Ser-tRNA(Ser) + 40 Thr-tRNA(Thr) + 13 Trp-tRNA(Trp) + 15 Tyr-tRNA(Tyr) + 44 Val-tRNA(Val) => 2418 H+ + 2418 phosphate + 1209 ADP + 1209 GDP + 51 tRNA(Ala) + 24 tRNA(Arg) + 27 tRNA(Asn) + 23 tRNA(Asp) + 9 tRNA(Cys) + 9 tRNA(Gln) + 27 tRNA(Glu) + 45 tRNA(Gly) + 8 tRNA(His) + 43 tRNA(Ile) + 66 tRNA(Leu) + 26 tRNA(Lys) + 15 tRNA(Met) + 38 tRNA(Phe) + 23 tRNA(Pro) + 58 tRNA(Ser) + 40 tRNA(Thr) + 13 tRNA(Trp) + 15 tRNA(Tyr) + 44 tRNA(Val) + YGR191W_peptide  (cytoplasm)

18813. r_YGR192C_peptide_translation
   1334 H2O + 667 ATP + 667 GTP + 32 Ala-tRNA(Ala) + 11 Arg-tRNA(Arg) + 13 Asn-tRNA(Asn) + 24 Asp-tRNA(Asp) + 2 Cys-tRNA(Cys) + 5 Gln-tRNA(Gln) + 15 Glu-tRNA(Glu) + 26 Gly-tRNA(Gly) + 8 His-tRNA(His) + 19 Ile-tRNA(Ile) + 21 Leu-tRNA(Leu) + 26 Lys-tRNA(Lys) + 8 Met-tRNA(Met) + 10 Phe-tRNA(Phe) + 12 Pro-tRNA(Pro) + 26 Ser-tRNA(Ser) + 24 Thr-tRNA(Thr) + 3 Trp-tRNA(Trp) + 11 Tyr-tRNA(Tyr) + 37 Val-tRNA(Val) => 1334 H+ + 1334 phosphate + 667 ADP + 667 GDP + 32 tRNA(Ala) + 11 tRNA(Arg) + 13 tRNA(Asn) + 24 tRNA(Asp) + 2 tRNA(Cys) + 5 tRNA(Gln) + 15 tRNA(Glu) + 26 tRNA(Gly) + 8 tRNA(His) + 19 tRNA(Ile) + 21 tRNA(Leu) + 26 tRNA(Lys) + 8 tRNA(Met) + 10 tRNA(Phe) + 12 tRNA(Pro) + 26 tRNA(Ser) + 24 tRNA(Thr) + 3 tRNA(Trp) + 11 tRNA(Tyr) + 37 tRNA(Val) + YGR192C_peptide  (cytoplasm)

18814. r_YGR193C_peptide_translation
   1646 H2O + 823 ATP + 823 GTP + 36 Ala-tRNA(Ala) + 8 Arg-tRNA(Arg) + 20 Asn-tRNA(Asn) + 29 Asp-tRNA(Asp) + 2 Cys-tRNA(Cys) + 16 Gln-tRNA(Gln) + 30 Glu-tRNA(Glu) + 15 Gly-tRNA(Gly) + 4 His-tRNA(His) + 24 Ile-tRNA(Ile) + 40 Leu-tRNA(Leu) + 45 Lys-tRNA(Lys) + 9 Met-tRNA(Met) + 16 Phe-tRNA(Phe) + 23 Pro-tRNA(Pro) + 35 Ser-tRNA(Ser) + 23 Thr-tRNA(Thr) + Trp-tRNA(Trp) + 11 Tyr-tRNA(Tyr) + 24 Val-tRNA(Val) => 1646 H+ + 1646 phosphate + 823 ADP + 823 GDP + 36 tRNA(Ala) + 8 tRNA(Arg) + 20 tRNA(Asn) + 29 tRNA(Asp) + 2 tRNA(Cys) + 16 tRNA(Gln) + 30 tRNA(Glu) + 15 tRNA(Gly) + 4 tRNA(His) + 24 tRNA(Ile) + 40 tRNA(Leu) + 45 tRNA(Lys) + 9 tRNA(Met) + 16 tRNA(Phe) + 23 tRNA(Pro) + 35 tRNA(Ser) + 23 tRNA(Thr) + tRNA(Trp) + 11 tRNA(Tyr) + 24 tRNA(Val) + YGR193C_peptide  (cytoplasm)

18815. r_YGR194C_peptide_translation
   2406 H2O + 1203 ATP + 1203 GTP + 33 Ala-tRNA(Ala) + 26 Arg-tRNA(Arg) + 36 Asn-tRNA(Asn) + 34 Asp-tRNA(Asp) + 15 Cys-tRNA(Cys) + 22 Gln-tRNA(Gln) + 43 Glu-tRNA(Glu) + 26 Gly-tRNA(Gly) + 16 His-tRNA(His) + 33 Ile-tRNA(Ile) + 61 Leu-tRNA(Leu) + 46 Lys-tRNA(Lys) + 15 Met-tRNA(Met) + 24 Phe-tRNA(Phe) + 25 Pro-tRNA(Pro) + 50 Ser-tRNA(Ser) + 31 Thr-tRNA(Thr) + 7 Trp-tRNA(Trp) + 22 Tyr-tRNA(Tyr) + 36 Val-tRNA(Val) => 2406 H+ + 2406 phosphate + 1203 ADP + 1203 GDP + 33 tRNA(Ala) + 26 tRNA(Arg) + 36 tRNA(Asn) + 34 tRNA(Asp) + 15 tRNA(Cys) + 22 tRNA(Gln) + 43 tRNA(Glu) + 26 tRNA(Gly) + 16 tRNA(His) + 33 tRNA(Ile) + 61 tRNA(Leu) + 46 tRNA(Lys) + 15 tRNA(Met) + 24 tRNA(Phe) + 25 tRNA(Pro) + 50 tRNA(Ser) + 31 tRNA(Thr) + 7 tRNA(Trp) + 22 tRNA(Tyr) + 36 tRNA(Val) + YGR194C_peptide  (cytoplasm)

18816. r_YGR202C_peptide_translation
   1702 H2O + 851 ATP + 851 GTP + 16 Ala-tRNA(Ala) + 28 Arg-tRNA(Arg) + 38 Asn-tRNA(Asn) + 35 Asp-tRNA(Asp) + 4 Cys-tRNA(Cys) + 17 Gln-tRNA(Gln) + 34 Glu-tRNA(Glu) + 13 Gly-tRNA(Gly) + 7 His-tRNA(His) + 17 Ile-tRNA(Ile) + 37 Leu-tRNA(Leu) + 47 Lys-tRNA(Lys) + 5 Met-tRNA(Met) + 19 Phe-tRNA(Phe) + 19 Pro-tRNA(Pro) + 27 Ser-tRNA(Ser) + 34 Thr-tRNA(Thr) + 3 Trp-tRNA(Trp) + 11 Tyr-tRNA(Tyr) + 14 Val-tRNA(Val) => 1702 H+ + 1702 phosphate + 851 ADP + 851 GDP + 16 tRNA(Ala) + 28 tRNA(Arg) + 38 tRNA(Asn) + 35 tRNA(Asp) + 4 tRNA(Cys) + 17 tRNA(Gln) + 34 tRNA(Glu) + 13 tRNA(Gly) + 7 tRNA(His) + 17 tRNA(Ile) + 37 tRNA(Leu) + 47 tRNA(Lys) + 5 tRNA(Met) + 19 tRNA(Phe) + 19 tRNA(Pro) + 27 tRNA(Ser) + 34 tRNA(Thr) + 3 tRNA(Trp) + 11 tRNA(Tyr) + 14 tRNA(Val) + YGR202C_peptide  (cytoplasm)

18817. r_YGR204W_peptide_translation
   3790 H2O + 1895 ATP + 1895 GTP + 91 Ala-tRNA(Ala) + 41 Arg-tRNA(Arg) + 43 Asn-tRNA(Asn) + 52 Asp-tRNA(Asp) + 7 Cys-tRNA(Cys) + 35 Gln-tRNA(Gln) + 55 Glu-tRNA(Glu) + 79 Gly-tRNA(Gly) + 22 His-tRNA(His) + 72 Ile-tRNA(Ile) + 77 Leu-tRNA(Leu) + 59 Lys-tRNA(Lys) + 20 Met-tRNA(Met) + 32 Phe-tRNA(Phe) + 54 Pro-tRNA(Pro) + 45 Ser-tRNA(Ser) + 64 Thr-tRNA(Thr) + 2 Trp-tRNA(Trp) + 21 Tyr-tRNA(Tyr) + 76 Val-tRNA(Val) => 3790 H+ + 3790 phosphate + 1895 ADP + 1895 GDP + 91 tRNA(Ala) + 41 tRNA(Arg) + 43 tRNA(Asn) + 52 tRNA(Asp) + 7 tRNA(Cys) + 35 tRNA(Gln) + 55 tRNA(Glu) + 79 tRNA(Gly) + 22 tRNA(His) + 72 tRNA(Ile) + 77 tRNA(Leu) + 59 tRNA(Lys) + 20 tRNA(Met) + 32 tRNA(Phe) + 54 tRNA(Pro) + 45 tRNA(Ser) + 64 tRNA(Thr) + 2 tRNA(Trp) + 21 tRNA(Tyr) + 76 tRNA(Val) + YGR204W_peptide  (cytoplasm)

18818. r_YGR208W_peptide_translation
   1242 H2O + 621 ATP + 621 GTP + 22 Ala-tRNA(Ala) + 6 Arg-tRNA(Arg) + 16 Asn-tRNA(Asn) + 24 Asp-tRNA(Asp) + 8 Cys-tRNA(Cys) + 14 Gln-tRNA(Gln) + 22 Glu-tRNA(Glu) + 20 Gly-tRNA(Gly) + 4 His-tRNA(His) + 23 Ile-tRNA(Ile) + 31 Leu-tRNA(Leu) + 30 Lys-tRNA(Lys) + 7 Met-tRNA(Met) + 11 Phe-tRNA(Phe) + 7 Pro-tRNA(Pro) + 14 Ser-tRNA(Ser) + 18 Thr-tRNA(Thr) + Trp-tRNA(Trp) + 8 Tyr-tRNA(Tyr) + 24 Val-tRNA(Val) => 1242 H+ + 1242 phosphate + 621 ADP + 621 GDP + 22 tRNA(Ala) + 6 tRNA(Arg) + 16 tRNA(Asn) + 24 tRNA(Asp) + 8 tRNA(Cys) + 14 tRNA(Gln) + 22 tRNA(Glu) + 20 tRNA(Gly) + 4 tRNA(His) + 23 tRNA(Ile) + 31 tRNA(Leu) + 30 tRNA(Lys) + 7 tRNA(Met) + 11 tRNA(Phe) + 7 tRNA(Pro) + 14 tRNA(Ser) + 18 tRNA(Thr) + tRNA(Trp) + 8 tRNA(Tyr) + 24 tRNA(Val) + YGR208W_peptide  (cytoplasm)

18819. r_YGR209C_peptide_translation
   422 H2O + 211 ATP + 211 GTP + 15 Ala-tRNA(Ala) + Arg-tRNA(Arg) + 2 Asn-tRNA(Asn) + 7 Asp-tRNA(Asp) + 2 Cys-tRNA(Cys) + 4 Gln-tRNA(Gln) + 6 Glu-tRNA(Glu) + 5 Gly-tRNA(Gly) + 5 Ile-tRNA(Ile) + 5 Leu-tRNA(Leu) + 9 Lys-tRNA(Lys) + 5 Met-tRNA(Met) + 5 Phe-tRNA(Phe) + 4 Pro-tRNA(Pro) + 9 Ser-tRNA(Ser) + 4 Thr-tRNA(Thr) + Trp-tRNA(Trp) + 4 Tyr-tRNA(Tyr) + 12 Val-tRNA(Val) => 422 H+ + 422 phosphate + 211 ADP + 211 GDP + 15 tRNA(Ala) + tRNA(Arg) + 2 tRNA(Asn) + 7 tRNA(Asp) + 2 tRNA(Cys) + 4 tRNA(Gln) + 6 tRNA(Glu) + 5 tRNA(Gly) + 5 tRNA(Ile) + 5 tRNA(Leu) + 9 tRNA(Lys) + 5 tRNA(Met) + 5 tRNA(Phe) + 4 tRNA(Pro) + 9 tRNA(Ser) + 4 tRNA(Thr) + tRNA(Trp) + 4 tRNA(Tyr) + 12 tRNA(Val) + YGR209C_peptide  (cytoplasm)

18820. r_YGR216C_peptide_translation
   2442 H2O + 1221 ATP + 1221 GTP + 29 Ala-tRNA(Ala) + 23 Arg-tRNA(Arg) + 40 Asn-tRNA(Asn) + 16 Asp-tRNA(Asp) + 10 Cys-tRNA(Cys) + 21 Gln-tRNA(Gln) + 26 Glu-tRNA(Glu) + 18 Gly-tRNA(Gly) + 11 His-tRNA(His) + 51 Ile-tRNA(Ile) + 81 Leu-tRNA(Leu) + 36 Lys-tRNA(Lys) + 16 Met-tRNA(Met) + 44 Phe-tRNA(Phe) + 27 Pro-tRNA(Pro) + 54 Ser-tRNA(Ser) + 30 Thr-tRNA(Thr) + 5 Trp-tRNA(Trp) + 35 Tyr-tRNA(Tyr) + 37 Val-tRNA(Val) => 2442 H+ + 2442 phosphate + 1221 ADP + 1221 GDP + 29 tRNA(Ala) + 23 tRNA(Arg) + 40 tRNA(Asn) + 16 tRNA(Asp) + 10 tRNA(Cys) + 21 tRNA(Gln) + 26 tRNA(Glu) + 18 tRNA(Gly) + 11 tRNA(His) + 51 tRNA(Ile) + 81 tRNA(Leu) + 36 tRNA(Lys) + 16 tRNA(Met) + 44 tRNA(Phe) + 27 tRNA(Pro) + 54 tRNA(Ser) + 30 tRNA(Thr) + 5 tRNA(Trp) + 35 tRNA(Tyr) + 37 tRNA(Val) + YGR216C_peptide  (cytoplasm)

18821. r_YGR227W_peptide_translation
   2106 H2O + 1053 ATP + 1053 GTP + 17 Ala-tRNA(Ala) + 20 Arg-tRNA(Arg) + 22 Asn-tRNA(Asn) + 10 Asp-tRNA(Asp) + 8 Cys-tRNA(Cys) + 13 Gln-tRNA(Gln) + 17 Glu-tRNA(Glu) + 18 Gly-tRNA(Gly) + 11 His-tRNA(His) + 61 Ile-tRNA(Ile) + 64 Leu-tRNA(Leu) + 25 Lys-tRNA(Lys) + 14 Met-tRNA(Met) + 51 Phe-tRNA(Phe) + 34 Pro-tRNA(Pro) + 26 Ser-tRNA(Ser) + 43 Thr-tRNA(Thr) + 14 Trp-tRNA(Trp) + 27 Tyr-tRNA(Tyr) + 31 Val-tRNA(Val) => 2106 H+ + 2106 phosphate + 1053 ADP + 1053 GDP + 17 tRNA(Ala) + 20 tRNA(Arg) + 22 tRNA(Asn) + 10 tRNA(Asp) + 8 tRNA(Cys) + 13 tRNA(Gln) + 17 tRNA(Glu) + 18 tRNA(Gly) + 11 tRNA(His) + 61 tRNA(Ile) + 64 tRNA(Leu) + 25 tRNA(Lys) + 14 tRNA(Met) + 51 tRNA(Phe) + 34 tRNA(Pro) + 26 tRNA(Ser) + 43 tRNA(Thr) + 14 tRNA(Trp) + 27 tRNA(Tyr) + 31 tRNA(Val) + YGR227W_peptide  (cytoplasm)

18822. r_YGR234W_peptide_translation
   1602 H2O + 801 ATP + 801 GTP + 39 Ala-tRNA(Ala) + 10 Arg-tRNA(Arg) + 17 Asn-tRNA(Asn) + 18 Asp-tRNA(Asp) + 4 Cys-tRNA(Cys) + 16 Gln-tRNA(Gln) + 33 Glu-tRNA(Glu) + 19 Gly-tRNA(Gly) + 15 His-tRNA(His) + 30 Ile-tRNA(Ile) + 36 Leu-tRNA(Leu) + 31 Lys-tRNA(Lys) + 11 Met-tRNA(Met) + 13 Phe-tRNA(Phe) + 21 Pro-tRNA(Pro) + 17 Ser-tRNA(Ser) + 24 Thr-tRNA(Thr) + 4 Trp-tRNA(Trp) + 14 Tyr-tRNA(Tyr) + 28 Val-tRNA(Val) => 1602 H+ + 1602 phosphate + 801 ADP + 801 GDP + 39 tRNA(Ala) + 10 tRNA(Arg) + 17 tRNA(Asn) + 18 tRNA(Asp) + 4 tRNA(Cys) + 16 tRNA(Gln) + 33 tRNA(Glu) + 19 tRNA(Gly) + 15 tRNA(His) + 30 tRNA(Ile) + 36 tRNA(Leu) + 31 tRNA(Lys) + 11 tRNA(Met) + 13 tRNA(Phe) + 21 tRNA(Pro) + 17 tRNA(Ser) + 24 tRNA(Thr) + 4 tRNA(Trp) + 14 tRNA(Tyr) + 28 tRNA(Val) + YGR234W_peptide  (cytoplasm)

18823. r_YGR240C_peptide_translation
   3954 H2O + 1977 ATP + 1977 GTP + 86 Ala-tRNA(Ala) + 49 Arg-tRNA(Arg) + 45 Asn-tRNA(Asn) + 59 Asp-tRNA(Asp) + 12 Cys-tRNA(Cys) + 28 Gln-tRNA(Gln) + 67 Glu-tRNA(Glu) + 82 Gly-tRNA(Gly) + 23 His-tRNA(His) + 62 Ile-tRNA(Ile) + 86 Leu-tRNA(Leu) + 63 Lys-tRNA(Lys) + 15 Met-tRNA(Met) + 40 Phe-tRNA(Phe) + 28 Pro-tRNA(Pro) + 76 Ser-tRNA(Ser) + 63 Thr-tRNA(Thr) + 12 Trp-tRNA(Trp) + 21 Tyr-tRNA(Tyr) + 71 Val-tRNA(Val) => 3954 H+ + 3954 phosphate + 1977 ADP + 1977 GDP + 86 tRNA(Ala) + 49 tRNA(Arg) + 45 tRNA(Asn) + 59 tRNA(Asp) + 12 tRNA(Cys) + 28 tRNA(Gln) + 67 tRNA(Glu) + 82 tRNA(Gly) + 23 tRNA(His) + 62 tRNA(Ile) + 86 tRNA(Leu) + 63 tRNA(Lys) + 15 tRNA(Met) + 40 tRNA(Phe) + 28 tRNA(Pro) + 76 tRNA(Ser) + 63 tRNA(Thr) + 12 tRNA(Trp) + 21 tRNA(Tyr) + 71 tRNA(Val) + YGR240C_peptide  (cytoplasm)

18824. r_YGR243W_peptide_translation
   590 H2O + 295 ATP + 295 GTP + 16 Ala-tRNA(Ala) + 7 Arg-tRNA(Arg) + 10 Asn-tRNA(Asn) + 2 Asp-tRNA(Asp) + Cys-tRNA(Cys) + 3 Gln-tRNA(Gln) + 3 Glu-tRNA(Glu) + 10 Gly-tRNA(Gly) + 4 His-tRNA(His) + 10 Ile-tRNA(Ile) + 11 Leu-tRNA(Leu) + 10 Lys-tRNA(Lys) + 3 Met-tRNA(Met) + 11 Phe-tRNA(Phe) + 7 Pro-tRNA(Pro) + 10 Ser-tRNA(Ser) + 12 Thr-tRNA(Thr) + 5 Trp-tRNA(Trp) + 3 Tyr-tRNA(Tyr) + 9 Val-tRNA(Val) => 590 H+ + 590 phosphate + 295 ADP + 295 GDP + 16 tRNA(Ala) + 7 tRNA(Arg) + 10 tRNA(Asn) + 2 tRNA(Asp) + tRNA(Cys) + 3 tRNA(Gln) + 3 tRNA(Glu) + 10 tRNA(Gly) + 4 tRNA(His) + 10 tRNA(Ile) + 11 tRNA(Leu) + 10 tRNA(Lys) + 3 tRNA(Met) + 11 tRNA(Phe) + 7 tRNA(Pro) + 10 tRNA(Ser) + 12 tRNA(Thr) + 5 tRNA(Trp) + 3 tRNA(Tyr) + 9 tRNA(Val) + YGR243W_peptide  (cytoplasm)

18825. r_YGR244C_peptide_translation
   1714 H2O + 857 ATP + 857 GTP + 41 Ala-tRNA(Ala) + 18 Arg-tRNA(Arg) + 19 Asn-tRNA(Asn) + 25 Asp-tRNA(Asp) + 5 Cys-tRNA(Cys) + 18 Gln-tRNA(Gln) + 31 Glu-tRNA(Glu) + 33 Gly-tRNA(Gly) + 8 His-tRNA(His) + 30 Ile-tRNA(Ile) + 34 Leu-tRNA(Leu) + 38 Lys-tRNA(Lys) + 12 Met-tRNA(Met) + 16 Phe-tRNA(Phe) + 16 Pro-tRNA(Pro) + 26 Ser-tRNA(Ser) + 19 Thr-tRNA(Thr) + Trp-tRNA(Trp) + 11 Tyr-tRNA(Tyr) + 27 Val-tRNA(Val) => 1714 H+ + 1714 phosphate + 857 ADP + 857 GDP + 41 tRNA(Ala) + 18 tRNA(Arg) + 19 tRNA(Asn) + 25 tRNA(Asp) + 5 tRNA(Cys) + 18 tRNA(Gln) + 31 tRNA(Glu) + 33 tRNA(Gly) + 8 tRNA(His) + 30 tRNA(Ile) + 34 tRNA(Leu) + 38 tRNA(Lys) + 12 tRNA(Met) + 16 tRNA(Phe) + 16 tRNA(Pro) + 26 tRNA(Ser) + 19 tRNA(Thr) + tRNA(Trp) + 11 tRNA(Tyr) + 27 tRNA(Val) + YGR244C_peptide  (cytoplasm)

18826. r_YGR247W_peptide_translation
   962 H2O + 481 ATP + 481 GTP + 15 Ala-tRNA(Ala) + 11 Arg-tRNA(Arg) + 9 Asn-tRNA(Asn) + 11 Asp-tRNA(Asp) + 6 Cys-tRNA(Cys) + 14 Gln-tRNA(Gln) + 13 Glu-tRNA(Glu) + 12 Gly-tRNA(Gly) + 8 His-tRNA(His) + 11 Ile-tRNA(Ile) + 16 Leu-tRNA(Leu) + 13 Lys-tRNA(Lys) + 6 Met-tRNA(Met) + 9 Phe-tRNA(Phe) + 12 Pro-tRNA(Pro) + 23 Ser-tRNA(Ser) + 9 Thr-tRNA(Thr) + 5 Trp-tRNA(Trp) + 6 Tyr-tRNA(Tyr) + 31 Val-tRNA(Val) => 962 H+ + 962 phosphate + 481 ADP + 481 GDP + 15 tRNA(Ala) + 11 tRNA(Arg) + 9 tRNA(Asn) + 11 tRNA(Asp) + 6 tRNA(Cys) + 14 tRNA(Gln) + 13 tRNA(Glu) + 12 tRNA(Gly) + 8 tRNA(His) + 11 tRNA(Ile) + 16 tRNA(Leu) + 13 tRNA(Lys) + 6 tRNA(Met) + 9 tRNA(Phe) + 12 tRNA(Pro) + 23 tRNA(Ser) + 9 tRNA(Thr) + 5 tRNA(Trp) + 6 tRNA(Tyr) + 31 tRNA(Val) + YGR247W_peptide  (cytoplasm)

18827. r_YGR248W_peptide_translation
   1026 H2O + 513 ATP + 513 GTP + 18 Ala-tRNA(Ala) + 7 Arg-tRNA(Arg) + 15 Asn-tRNA(Asn) + 13 Asp-tRNA(Asp) + 6 Cys-tRNA(Cys) + 8 Gln-tRNA(Gln) + 20 Glu-tRNA(Glu) + 17 Gly-tRNA(Gly) + 5 His-tRNA(His) + 15 Ile-tRNA(Ile) + 26 Leu-tRNA(Leu) + 18 Lys-tRNA(Lys) + 7 Met-tRNA(Met) + 15 Phe-tRNA(Phe) + 12 Pro-tRNA(Pro) + 15 Ser-tRNA(Ser) + 10 Thr-tRNA(Thr) + 4 Trp-tRNA(Trp) + 5 Tyr-tRNA(Tyr) + 20 Val-tRNA(Val) => 1026 H+ + 1026 phosphate + 513 ADP + 513 GDP + 18 tRNA(Ala) + 7 tRNA(Arg) + 15 tRNA(Asn) + 13 tRNA(Asp) + 6 tRNA(Cys) + 8 tRNA(Gln) + 20 tRNA(Glu) + 17 tRNA(Gly) + 5 tRNA(His) + 15 tRNA(Ile) + 26 tRNA(Leu) + 18 tRNA(Lys) + 7 tRNA(Met) + 15 tRNA(Phe) + 12 tRNA(Pro) + 15 tRNA(Ser) + 10 tRNA(Thr) + 4 tRNA(Trp) + 5 tRNA(Tyr) + 20 tRNA(Val) + YGR248W_peptide  (cytoplasm)

18828. r_YGR254W_peptide_translation
   1754 H2O + 877 ATP + 877 GTP + 55 Ala-tRNA(Ala) + 14 Arg-tRNA(Arg) + 19 Asn-tRNA(Asn) + 31 Asp-tRNA(Asp) + Cys-tRNA(Cys) + 9 Gln-tRNA(Gln) + 25 Glu-tRNA(Glu) + 37 Gly-tRNA(Gly) + 11 His-tRNA(His) + 23 Ile-tRNA(Ile) + 40 Leu-tRNA(Leu) + 37 Lys-tRNA(Lys) + 7 Met-tRNA(Met) + 16 Phe-tRNA(Phe) + 15 Pro-tRNA(Pro) + 31 Ser-tRNA(Ser) + 20 Thr-tRNA(Thr) + 5 Trp-tRNA(Trp) + 9 Tyr-tRNA(Tyr) + 33 Val-tRNA(Val) => 1754 H+ + 1754 phosphate + 877 ADP + 877 GDP + 55 tRNA(Ala) + 14 tRNA(Arg) + 19 tRNA(Asn) + 31 tRNA(Asp) + tRNA(Cys) + 9 tRNA(Gln) + 25 tRNA(Glu) + 37 tRNA(Gly) + 11 tRNA(His) + 23 tRNA(Ile) + 40 tRNA(Leu) + 37 tRNA(Lys) + 7 tRNA(Met) + 16 tRNA(Phe) + 15 tRNA(Pro) + 31 tRNA(Ser) + 20 tRNA(Thr) + 5 tRNA(Trp) + 9 tRNA(Tyr) + 33 tRNA(Val) + YGR254W_peptide  (cytoplasm)

18829. r_YGR255C_peptide_translation
   1922 H2O + 961 ATP + 961 GTP + 32 Ala-tRNA(Ala) + 26 Arg-tRNA(Arg) + 25 Asn-tRNA(Asn) + 36 Asp-tRNA(Asp) + 3 Cys-tRNA(Cys) + 8 Gln-tRNA(Gln) + 19 Glu-tRNA(Glu) + 28 Gly-tRNA(Gly) + 9 His-tRNA(His) + 29 Ile-tRNA(Ile) + 57 Leu-tRNA(Leu) + 27 Lys-tRNA(Lys) + 16 Met-tRNA(Met) + 17 Phe-tRNA(Phe) + 28 Pro-tRNA(Pro) + 36 Ser-tRNA(Ser) + 32 Thr-tRNA(Thr) + 5 Trp-tRNA(Trp) + 19 Tyr-tRNA(Tyr) + 28 Val-tRNA(Val) => 1922 H+ + 1922 phosphate + 961 ADP + 961 GDP + 32 tRNA(Ala) + 26 tRNA(Arg) + 25 tRNA(Asn) + 36 tRNA(Asp) + 3 tRNA(Cys) + 8 tRNA(Gln) + 19 tRNA(Glu) + 28 tRNA(Gly) + 9 tRNA(His) + 29 tRNA(Ile) + 57 tRNA(Leu) + 27 tRNA(Lys) + 16 tRNA(Met) + 17 tRNA(Phe) + 28 tRNA(Pro) + 36 tRNA(Ser) + 32 tRNA(Thr) + 5 tRNA(Trp) + 19 tRNA(Tyr) + 28 tRNA(Val) + YGR255C_peptide  (cytoplasm)

18830. r_YGR256W_peptide_translation
   1974 H2O + 987 ATP + 987 GTP + 51 Ala-tRNA(Ala) + 24 Arg-tRNA(Arg) + 18 Asn-tRNA(Asn) + 32 Asp-tRNA(Asp) + 6 Cys-tRNA(Cys) + 13 Gln-tRNA(Gln) + 25 Glu-tRNA(Glu) + 46 Gly-tRNA(Gly) + 11 His-tRNA(His) + 40 Ile-tRNA(Ile) + 43 Leu-tRNA(Leu) + 32 Lys-tRNA(Lys) + 12 Met-tRNA(Met) + 21 Phe-tRNA(Phe) + 20 Pro-tRNA(Pro) + 28 Ser-tRNA(Ser) + 23 Thr-tRNA(Thr) + 8 Trp-tRNA(Trp) + 15 Tyr-tRNA(Tyr) + 25 Val-tRNA(Val) => 1974 H+ + 1974 phosphate + 987 ADP + 987 GDP + 51 tRNA(Ala) + 24 tRNA(Arg) + 18 tRNA(Asn) + 32 tRNA(Asp) + 6 tRNA(Cys) + 13 tRNA(Gln) + 25 tRNA(Glu) + 46 tRNA(Gly) + 11 tRNA(His) + 40 tRNA(Ile) + 43 tRNA(Leu) + 32 tRNA(Lys) + 12 tRNA(Met) + 21 tRNA(Phe) + 20 tRNA(Pro) + 28 tRNA(Ser) + 23 tRNA(Thr) + 8 tRNA(Trp) + 15 tRNA(Tyr) + 25 tRNA(Val) + YGR256W_peptide  (cytoplasm)

18831. r_YGR260W_peptide_translation
   2142 H2O + 1071 ATP + 1071 GTP + 33 Ala-tRNA(Ala) + 18 Arg-tRNA(Arg) + 22 Asn-tRNA(Asn) + 25 Asp-tRNA(Asp) + 13 Cys-tRNA(Cys) + 12 Gln-tRNA(Gln) + 26 Glu-tRNA(Glu) + 38 Gly-tRNA(Gly) + 7 His-tRNA(His) + 43 Ile-tRNA(Ile) + 51 Leu-tRNA(Leu) + 31 Lys-tRNA(Lys) + 19 Met-tRNA(Met) + 39 Phe-tRNA(Phe) + 20 Pro-tRNA(Pro) + 40 Ser-tRNA(Ser) + 30 Thr-tRNA(Thr) + 8 Trp-tRNA(Trp) + 25 Tyr-tRNA(Tyr) + 35 Val-tRNA(Val) => 2142 H+ + 2142 phosphate + 1071 ADP + 1071 GDP + 33 tRNA(Ala) + 18 tRNA(Arg) + 22 tRNA(Asn) + 25 tRNA(Asp) + 13 tRNA(Cys) + 12 tRNA(Gln) + 26 tRNA(Glu) + 38 tRNA(Gly) + 7 tRNA(His) + 43 tRNA(Ile) + 51 tRNA(Leu) + 31 tRNA(Lys) + 19 tRNA(Met) + 39 tRNA(Phe) + 20 tRNA(Pro) + 40 tRNA(Ser) + 30 tRNA(Thr) + 8 tRNA(Trp) + 25 tRNA(Tyr) + 35 tRNA(Val) + YGR260W_peptide  (cytoplasm)

18832. r_YGR264C_peptide_translation
   3010 H2O + 1505 ATP + 1505 GTP + 47 Ala-tRNA(Ala) + 24 Arg-tRNA(Arg) + 54 Asn-tRNA(Asn) + 45 Asp-tRNA(Asp) + 10 Cys-tRNA(Cys) + 27 Gln-tRNA(Gln) + 51 Glu-tRNA(Glu) + 37 Gly-tRNA(Gly) + 22 His-tRNA(His) + 41 Ile-tRNA(Ile) + 75 Leu-tRNA(Leu) + 62 Lys-tRNA(Lys) + 11 Met-tRNA(Met) + 32 Phe-tRNA(Phe) + 34 Pro-tRNA(Pro) + 54 Ser-tRNA(Ser) + 32 Thr-tRNA(Thr) + 13 Trp-tRNA(Trp) + 35 Tyr-tRNA(Tyr) + 46 Val-tRNA(Val) => 3010 H+ + 3010 phosphate + 1505 ADP + 1505 GDP + 47 tRNA(Ala) + 24 tRNA(Arg) + 54 tRNA(Asn) + 45 tRNA(Asp) + 10 tRNA(Cys) + 27 tRNA(Gln) + 51 tRNA(Glu) + 37 tRNA(Gly) + 22 tRNA(His) + 41 tRNA(Ile) + 75 tRNA(Leu) + 62 tRNA(Lys) + 11 tRNA(Met) + 32 tRNA(Phe) + 34 tRNA(Pro) + 54 tRNA(Ser) + 32 tRNA(Thr) + 13 tRNA(Trp) + 35 tRNA(Tyr) + 46 tRNA(Val) + YGR264C_peptide  (cytoplasm)

18833. r_YGR267C_peptide_translation
   978 H2O + 489 ATP + 489 GTP + 13 Ala-tRNA(Ala) + 19 Arg-tRNA(Arg) + 7 Asn-tRNA(Asn) + 9 Asp-tRNA(Asp) + 3 Cys-tRNA(Cys) + 10 Gln-tRNA(Gln) + 24 Glu-tRNA(Glu) + 15 Gly-tRNA(Gly) + 8 His-tRNA(His) + 19 Ile-tRNA(Ile) + 22 Leu-tRNA(Leu) + 13 Lys-tRNA(Lys) + 11 Met-tRNA(Met) + 7 Phe-tRNA(Phe) + 10 Pro-tRNA(Pro) + 13 Ser-tRNA(Ser) + 16 Thr-tRNA(Thr) + Trp-tRNA(Trp) + 7 Tyr-tRNA(Tyr) + 17 Val-tRNA(Val) => 978 H+ + 978 phosphate + 489 ADP + 489 GDP + 13 tRNA(Ala) + 19 tRNA(Arg) + 7 tRNA(Asn) + 9 tRNA(Asp) + 3 tRNA(Cys) + 10 tRNA(Gln) + 24 tRNA(Glu) + 15 tRNA(Gly) + 8 tRNA(His) + 19 tRNA(Ile) + 22 tRNA(Leu) + 13 tRNA(Lys) + 11 tRNA(Met) + 7 tRNA(Phe) + 10 tRNA(Pro) + 13 tRNA(Ser) + 16 tRNA(Thr) + tRNA(Trp) + 7 tRNA(Tyr) + 17 tRNA(Val) + YGR267C_peptide  (cytoplasm)

18834. r_YGR277C_peptide_translation
   1226 H2O + 613 ATP + 613 GTP + 8 Ala-tRNA(Ala) + 13 Arg-tRNA(Arg) + 12 Asn-tRNA(Asn) + 12 Asp-tRNA(Asp) + 8 Cys-tRNA(Cys) + 13 Gln-tRNA(Gln) + 25 Glu-tRNA(Glu) + 19 Gly-tRNA(Gly) + 11 His-tRNA(His) + 25 Ile-tRNA(Ile) + 33 Leu-tRNA(Leu) + 17 Lys-tRNA(Lys) + 6 Met-tRNA(Met) + 10 Phe-tRNA(Phe) + 16 Pro-tRNA(Pro) + 23 Ser-tRNA(Ser) + 20 Thr-tRNA(Thr) + 3 Trp-tRNA(Trp) + 7 Tyr-tRNA(Tyr) + 25 Val-tRNA(Val) => 1226 H+ + 1226 phosphate + 613 ADP + 613 GDP + 8 tRNA(Ala) + 13 tRNA(Arg) + 12 tRNA(Asn) + 12 tRNA(Asp) + 8 tRNA(Cys) + 13 tRNA(Gln) + 25 tRNA(Glu) + 19 tRNA(Gly) + 11 tRNA(His) + 25 tRNA(Ile) + 33 tRNA(Leu) + 17 tRNA(Lys) + 6 tRNA(Met) + 10 tRNA(Phe) + 16 tRNA(Pro) + 23 tRNA(Ser) + 20 tRNA(Thr) + 3 tRNA(Trp) + 7 tRNA(Tyr) + 25 tRNA(Val) + YGR277C_peptide  (cytoplasm)

18835. r_YGR282C_peptide_translation
   1258 H2O + 629 ATP + 629 GTP + 31 Ala-tRNA(Ala) + 4 Arg-tRNA(Arg) + 16 Asn-tRNA(Asn) + 24 Asp-tRNA(Asp) + 4 Cys-tRNA(Cys) + 13 Gln-tRNA(Gln) + 15 Glu-tRNA(Glu) + 21 Gly-tRNA(Gly) + 2 His-tRNA(His) + 11 Ile-tRNA(Ile) + 18 Leu-tRNA(Leu) + 16 Lys-tRNA(Lys) + 6 Met-tRNA(Met) + 18 Phe-tRNA(Phe) + 6 Pro-tRNA(Pro) + 36 Ser-tRNA(Ser) + 27 Thr-tRNA(Thr) + 9 Trp-tRNA(Trp) + 12 Tyr-tRNA(Tyr) + 25 Val-tRNA(Val) => 1258 H+ + 1258 phosphate + 629 ADP + 629 GDP + 31 tRNA(Ala) + 4 tRNA(Arg) + 16 tRNA(Asn) + 24 tRNA(Asp) + 4 tRNA(Cys) + 13 tRNA(Gln) + 15 tRNA(Glu) + 21 tRNA(Gly) + 2 tRNA(His) + 11 tRNA(Ile) + 18 tRNA(Leu) + 16 tRNA(Lys) + 6 tRNA(Met) + 18 tRNA(Phe) + 6 tRNA(Pro) + 36 tRNA(Ser) + 27 tRNA(Thr) + 9 tRNA(Trp) + 12 tRNA(Tyr) + 25 tRNA(Val) + YGR282C_peptide  (cytoplasm)

18836. r_YGR286C_peptide_translation
   1506 H2O + 753 ATP + 753 GTP + 34 Ala-tRNA(Ala) + 18 Arg-tRNA(Arg) + 12 Asn-tRNA(Asn) + 20 Asp-tRNA(Asp) + 10 Cys-tRNA(Cys) + 15 Gln-tRNA(Gln) + 24 Glu-tRNA(Glu) + 22 Gly-tRNA(Gly) + 10 His-tRNA(His) + 20 Ile-tRNA(Ile) + 32 Leu-tRNA(Leu) + 33 Lys-tRNA(Lys) + 19 Met-tRNA(Met) + 7 Phe-tRNA(Phe) + 11 Pro-tRNA(Pro) + 26 Ser-tRNA(Ser) + 33 Thr-tRNA(Thr) + 5 Trp-tRNA(Trp) + 11 Tyr-tRNA(Tyr) + 14 Val-tRNA(Val) => 1506 H+ + 1506 phosphate + 753 ADP + 753 GDP + 34 tRNA(Ala) + 18 tRNA(Arg) + 12 tRNA(Asn) + 20 tRNA(Asp) + 10 tRNA(Cys) + 15 tRNA(Gln) + 24 tRNA(Glu) + 22 tRNA(Gly) + 10 tRNA(His) + 20 tRNA(Ile) + 32 tRNA(Leu) + 33 tRNA(Lys) + 19 tRNA(Met) + 7 tRNA(Phe) + 11 tRNA(Pro) + 26 tRNA(Ser) + 33 tRNA(Thr) + 5 tRNA(Trp) + 11 tRNA(Tyr) + 14 tRNA(Val) + YGR286C_peptide  (cytoplasm)

18837. r_YGR287C_peptide_translation
   2362 H2O + 1181 ATP + 1181 GTP + 30 Ala-tRNA(Ala) + 25 Arg-tRNA(Arg) + 35 Asn-tRNA(Asn) + 44 Asp-tRNA(Asp) + 5 Cys-tRNA(Cys) + 13 Gln-tRNA(Gln) + 48 Glu-tRNA(Glu) + 33 Gly-tRNA(Gly) + 14 His-tRNA(His) + 33 Ile-tRNA(Ile) + 39 Leu-tRNA(Leu) + 47 Lys-tRNA(Lys) + 10 Met-tRNA(Met) + 37 Phe-tRNA(Phe) + 30 Pro-tRNA(Pro) + 48 Ser-tRNA(Ser) + 29 Thr-tRNA(Thr) + 20 Trp-tRNA(Trp) + 28 Tyr-tRNA(Tyr) + 22 Val-tRNA(Val) => 2362 H+ + 2362 phosphate + 1181 ADP + 1181 GDP + 30 tRNA(Ala) + 25 tRNA(Arg) + 35 tRNA(Asn) + 44 tRNA(Asp) + 5 tRNA(Cys) + 13 tRNA(Gln) + 48 tRNA(Glu) + 33 tRNA(Gly) + 14 tRNA(His) + 33 tRNA(Ile) + 39 tRNA(Leu) + 47 tRNA(Lys) + 10 tRNA(Met) + 37 tRNA(Phe) + 30 tRNA(Pro) + 48 tRNA(Ser) + 29 tRNA(Thr) + 20 tRNA(Trp) + 28 tRNA(Tyr) + 22 tRNA(Val) + YGR287C_peptide  (cytoplasm)

18838. r_YGR289C_peptide_translation
   2470 H2O + 1235 ATP + 1235 GTP + 55 Ala-tRNA(Ala) + 20 Arg-tRNA(Arg) + 31 Asn-tRNA(Asn) + 22 Asp-tRNA(Asp) + 14 Cys-tRNA(Cys) + 22 Gln-tRNA(Gln) + 35 Glu-tRNA(Glu) + 49 Gly-tRNA(Gly) + 2 His-tRNA(His) + 43 Ile-tRNA(Ile) + 67 Leu-tRNA(Leu) + 32 Lys-tRNA(Lys) + 19 Met-tRNA(Met) + 31 Phe-tRNA(Phe) + 14 Pro-tRNA(Pro) + 53 Ser-tRNA(Ser) + 38 Thr-tRNA(Thr) + 15 Trp-tRNA(Trp) + 23 Tyr-tRNA(Tyr) + 32 Val-tRNA(Val) => 2470 H+ + 2470 phosphate + 1235 ADP + 1235 GDP + 55 tRNA(Ala) + 20 tRNA(Arg) + 31 tRNA(Asn) + 22 tRNA(Asp) + 14 tRNA(Cys) + 22 tRNA(Gln) + 35 tRNA(Glu) + 49 tRNA(Gly) + 2 tRNA(His) + 43 tRNA(Ile) + 67 tRNA(Leu) + 32 tRNA(Lys) + 19 tRNA(Met) + 31 tRNA(Phe) + 14 tRNA(Pro) + 53 tRNA(Ser) + 38 tRNA(Thr) + 15 tRNA(Trp) + 23 tRNA(Tyr) + 32 tRNA(Val) + YGR289C_peptide  (cytoplasm)

18839. r_YGR292W_peptide_translation
   2342 H2O + 1171 ATP + 1171 GTP + 25 Ala-tRNA(Ala) + 26 Arg-tRNA(Arg) + 29 Asn-tRNA(Asn) + 45 Asp-tRNA(Asp) + 5 Cys-tRNA(Cys) + 17 Gln-tRNA(Gln) + 43 Glu-tRNA(Glu) + 37 Gly-tRNA(Gly) + 14 His-tRNA(His) + 35 Ile-tRNA(Ile) + 38 Leu-tRNA(Leu) + 46 Lys-tRNA(Lys) + 9 Met-tRNA(Met) + 41 Phe-tRNA(Phe) + 28 Pro-tRNA(Pro) + 44 Ser-tRNA(Ser) + 33 Thr-tRNA(Thr) + 20 Trp-tRNA(Trp) + 26 Tyr-tRNA(Tyr) + 24 Val-tRNA(Val) => 2342 H+ + 2342 phosphate + 1171 ADP + 1171 GDP + 25 tRNA(Ala) + 26 tRNA(Arg) + 29 tRNA(Asn) + 45 tRNA(Asp) + 5 tRNA(Cys) + 17 tRNA(Gln) + 43 tRNA(Glu) + 37 tRNA(Gly) + 14 tRNA(His) + 35 tRNA(Ile) + 38 tRNA(Leu) + 46 tRNA(Lys) + 9 tRNA(Met) + 41 tRNA(Phe) + 28 tRNA(Pro) + 44 tRNA(Ser) + 33 tRNA(Thr) + 20 tRNA(Trp) + 26 tRNA(Tyr) + 24 tRNA(Val) + YGR292W_peptide  (cytoplasm)

18840. r_YHL003C_peptide_translation
   1650 H2O + 825 ATP + 825 GTP + 21 Ala-tRNA(Ala) + 20 Arg-tRNA(Arg) + 15 Asn-tRNA(Asn) + 19 Asp-tRNA(Asp) + 5 Cys-tRNA(Cys) + 12 Gln-tRNA(Gln) + 18 Glu-tRNA(Glu) + 15 Gly-tRNA(Gly) + 9 His-tRNA(His) + 25 Ile-tRNA(Ile) + 46 Leu-tRNA(Leu) + 25 Lys-tRNA(Lys) + 14 Met-tRNA(Met) + 36 Phe-tRNA(Phe) + 12 Pro-tRNA(Pro) + 32 Ser-tRNA(Ser) + 21 Thr-tRNA(Thr) + 11 Trp-tRNA(Trp) + 24 Tyr-tRNA(Tyr) + 32 Val-tRNA(Val) => 1650 H+ + 1650 phosphate + 825 ADP + 825 GDP + 21 tRNA(Ala) + 20 tRNA(Arg) + 15 tRNA(Asn) + 19 tRNA(Asp) + 5 tRNA(Cys) + 12 tRNA(Gln) + 18 tRNA(Glu) + 15 tRNA(Gly) + 9 tRNA(His) + 25 tRNA(Ile) + 46 tRNA(Leu) + 25 tRNA(Lys) + 14 tRNA(Met) + 36 tRNA(Phe) + 12 tRNA(Pro) + 32 tRNA(Ser) + 21 tRNA(Thr) + 11 tRNA(Trp) + 24 tRNA(Tyr) + 32 tRNA(Val) + YHL003C_peptide  (cytoplasm)

18841. r_YHL011C_peptide_translation
   1286 H2O + 643 ATP + 643 GTP + 31 Ala-tRNA(Ala) + 21 Arg-tRNA(Arg) + 16 Asn-tRNA(Asn) + 23 Asp-tRNA(Asp) + 5 Cys-tRNA(Cys) + 6 Gln-tRNA(Gln) + 15 Glu-tRNA(Glu) + 15 Gly-tRNA(Gly) + 6 His-tRNA(His) + 32 Ile-tRNA(Ile) + 30 Leu-tRNA(Leu) + 20 Lys-tRNA(Lys) + 9 Met-tRNA(Met) + 8 Phe-tRNA(Phe) + 12 Pro-tRNA(Pro) + 23 Ser-tRNA(Ser) + 17 Thr-tRNA(Thr) + 6 Tyr-tRNA(Tyr) + 26 Val-tRNA(Val) => 1286 H+ + 1286 phosphate + 643 ADP + 643 GDP + 31 tRNA(Ala) + 21 tRNA(Arg) + 16 tRNA(Asn) + 23 tRNA(Asp) + 5 tRNA(Cys) + 6 tRNA(Gln) + 15 tRNA(Glu) + 15 tRNA(Gly) + 6 tRNA(His) + 32 tRNA(Ile) + 30 tRNA(Leu) + 20 tRNA(Lys) + 9 tRNA(Met) + 8 tRNA(Phe) + 12 tRNA(Pro) + 23 tRNA(Ser) + 17 tRNA(Thr) + 6 tRNA(Tyr) + 26 tRNA(Val) + YHL011C_peptide  (cytoplasm)

18842. r_YHL012W_peptide_translation
   1978 H2O + 989 ATP + 989 GTP + 10 Ala-tRNA(Ala) + 16 Arg-tRNA(Arg) + 37 Asn-tRNA(Asn) + 30 Asp-tRNA(Asp) + 8 Cys-tRNA(Cys) + 13 Gln-tRNA(Gln) + 34 Glu-tRNA(Glu) + 26 Gly-tRNA(Gly) + 9 His-tRNA(His) + 43 Ile-tRNA(Ile) + 61 Leu-tRNA(Leu) + 33 Lys-tRNA(Lys) + 8 Met-tRNA(Met) + 26 Phe-tRNA(Phe) + 16 Pro-tRNA(Pro) + 38 Ser-tRNA(Ser) + 30 Thr-tRNA(Thr) + 4 Trp-tRNA(Trp) + 15 Tyr-tRNA(Tyr) + 37 Val-tRNA(Val) => 1978 H+ + 1978 phosphate + 989 ADP + 989 GDP + 10 tRNA(Ala) + 16 tRNA(Arg) + 37 tRNA(Asn) + 30 tRNA(Asp) + 8 tRNA(Cys) + 13 tRNA(Gln) + 34 tRNA(Glu) + 26 tRNA(Gly) + 9 tRNA(His) + 43 tRNA(Ile) + 61 tRNA(Leu) + 33 tRNA(Lys) + 8 tRNA(Met) + 26 tRNA(Phe) + 16 tRNA(Pro) + 38 tRNA(Ser) + 30 tRNA(Thr) + 4 tRNA(Trp) + 15 tRNA(Tyr) + 37 tRNA(Val) + YHL012W_peptide  (cytoplasm)

18843. r_YHL016C_peptide_translation
   2946 H2O + 1473 ATP + 1473 GTP + 72 Ala-tRNA(Ala) + 17 Arg-tRNA(Arg) + 23 Asn-tRNA(Asn) + 28 Asp-tRNA(Asp) + 11 Cys-tRNA(Cys) + 20 Gln-tRNA(Gln) + 32 Glu-tRNA(Glu) + 55 Gly-tRNA(Gly) + 9 His-tRNA(His) + 57 Ile-tRNA(Ile) + 76 Leu-tRNA(Leu) + 32 Lys-tRNA(Lys) + 27 Met-tRNA(Met) + 39 Phe-tRNA(Phe) + 27 Pro-tRNA(Pro) + 53 Ser-tRNA(Ser) + 49 Thr-tRNA(Thr) + 12 Trp-tRNA(Trp) + 38 Tyr-tRNA(Tyr) + 59 Val-tRNA(Val) => 2946 H+ + 2946 phosphate + 1473 ADP + 1473 GDP + 72 tRNA(Ala) + 17 tRNA(Arg) + 23 tRNA(Asn) + 28 tRNA(Asp) + 11 tRNA(Cys) + 20 tRNA(Gln) + 32 tRNA(Glu) + 55 tRNA(Gly) + 9 tRNA(His) + 57 tRNA(Ile) + 76 tRNA(Leu) + 32 tRNA(Lys) + 27 tRNA(Met) + 39 tRNA(Phe) + 27 tRNA(Pro) + 53 tRNA(Ser) + 49 tRNA(Thr) + 12 tRNA(Trp) + 38 tRNA(Tyr) + 59 tRNA(Val) + YHL016C_peptide  (cytoplasm)

18844. r_YHL018W_peptide_translation
   486 H2O + 243 ATP + 243 GTP + 5 Ala-tRNA(Ala) + 7 Arg-tRNA(Arg) + 2 Asn-tRNA(Asn) + 9 Asp-tRNA(Asp) + Cys-tRNA(Cys) + 2 Gln-tRNA(Gln) + 6 Glu-tRNA(Glu) + 5 Gly-tRNA(Gly) + 8 His-tRNA(His) + 8 Ile-tRNA(Ile) + 12 Leu-tRNA(Leu) + 10 Lys-tRNA(Lys) + 5 Met-tRNA(Met) + 2 Phe-tRNA(Phe) + 4 Pro-tRNA(Pro) + 8 Ser-tRNA(Ser) + 13 Thr-tRNA(Thr) + 5 Trp-tRNA(Trp) + 3 Tyr-tRNA(Tyr) + 6 Val-tRNA(Val) => 486 H+ + 486 phosphate + 243 ADP + 243 GDP + 5 tRNA(Ala) + 7 tRNA(Arg) + 2 tRNA(Asn) + 9 tRNA(Asp) + tRNA(Cys) + 2 tRNA(Gln) + 6 tRNA(Glu) + 5 tRNA(Gly) + 8 tRNA(His) + 8 tRNA(Ile) + 12 tRNA(Leu) + 10 tRNA(Lys) + 5 tRNA(Met) + 2 tRNA(Phe) + 4 tRNA(Pro) + 8 tRNA(Ser) + 13 tRNA(Thr) + 5 tRNA(Trp) + 3 tRNA(Tyr) + 6 tRNA(Val) + YHL018W_peptide  (cytoplasm)

18845. r_YHL032C_peptide_translation
   2842 H2O + 1421 ATP + 1421 GTP + 48 Ala-tRNA(Ala) + 37 Arg-tRNA(Arg) + 26 Asn-tRNA(Asn) + 39 Asp-tRNA(Asp) + 12 Cys-tRNA(Cys) + 30 Gln-tRNA(Gln) + 42 Glu-tRNA(Glu) + 46 Gly-tRNA(Gly) + 13 His-tRNA(His) + 39 Ile-tRNA(Ile) + 65 Leu-tRNA(Leu) + 48 Lys-tRNA(Lys) + 18 Met-tRNA(Met) + 31 Phe-tRNA(Phe) + 34 Pro-tRNA(Pro) + 59 Ser-tRNA(Ser) + 39 Thr-tRNA(Thr) + 17 Trp-tRNA(Trp) + 21 Tyr-tRNA(Tyr) + 46 Val-tRNA(Val) => 2842 H+ + 2842 phosphate + 1421 ADP + 1421 GDP + 48 tRNA(Ala) + 37 tRNA(Arg) + 26 tRNA(Asn) + 39 tRNA(Asp) + 12 tRNA(Cys) + 30 tRNA(Gln) + 42 tRNA(Glu) + 46 tRNA(Gly) + 13 tRNA(His) + 39 tRNA(Ile) + 65 tRNA(Leu) + 48 tRNA(Lys) + 18 tRNA(Met) + 31 tRNA(Phe) + 34 tRNA(Pro) + 59 tRNA(Ser) + 39 tRNA(Thr) + 17 tRNA(Trp) + 21 tRNA(Tyr) + 46 tRNA(Val) + YHL032C_peptide  (cytoplasm)

18846. r_YHL036W_peptide_translation
   2190 H2O + 1095 ATP + 1095 GTP + 33 Ala-tRNA(Ala) + 13 Arg-tRNA(Arg) + 16 Asn-tRNA(Asn) + 13 Asp-tRNA(Asp) + 9 Cys-tRNA(Cys) + 9 Gln-tRNA(Gln) + 19 Glu-tRNA(Glu) + 40 Gly-tRNA(Gly) + 8 His-tRNA(His) + 47 Ile-tRNA(Ile) + 61 Leu-tRNA(Leu) + 28 Lys-tRNA(Lys) + 14 Met-tRNA(Met) + 51 Phe-tRNA(Phe) + 24 Pro-tRNA(Pro) + 52 Ser-tRNA(Ser) + 27 Thr-tRNA(Thr) + 10 Trp-tRNA(Trp) + 20 Tyr-tRNA(Tyr) + 53 Val-tRNA(Val) => 2190 H+ + 2190 phosphate + 1095 ADP + 1095 GDP + 33 tRNA(Ala) + 13 tRNA(Arg) + 16 tRNA(Asn) + 13 tRNA(Asp) + 9 tRNA(Cys) + 9 tRNA(Gln) + 19 tRNA(Glu) + 40 tRNA(Gly) + 8 tRNA(His) + 47 tRNA(Ile) + 61 tRNA(Leu) + 28 tRNA(Lys) + 14 tRNA(Met) + 51 tRNA(Phe) + 24 tRNA(Pro) + 52 tRNA(Ser) + 27 tRNA(Thr) + 10 tRNA(Trp) + 20 tRNA(Tyr) + 53 tRNA(Val) + YHL036W_peptide  (cytoplasm)

18847. r_YHR001W_A_peptide_translation
   314 H2O + 157 ATP + 157 GTP + 4 Ala-tRNA(Ala) + 2 Arg-tRNA(Arg) + 2 Asn-tRNA(Asn) + 3 Asp-tRNA(Asp) + Gln-tRNA(Gln) + 3 Glu-tRNA(Glu) + 7 Gly-tRNA(Gly) + 3 His-tRNA(His) + Ile-tRNA(Ile) + 13 Leu-tRNA(Leu) + 5 Lys-tRNA(Lys) + 4 Met-tRNA(Met) + 4 Phe-tRNA(Phe) + 7 Pro-tRNA(Pro) + 6 Ser-tRNA(Ser) + 7 Thr-tRNA(Thr) + 2 Trp-tRNA(Trp) + 3 Tyr-tRNA(Tyr) + Val-tRNA(Val) => 314 H+ + 314 phosphate + 157 ADP + 157 GDP + 4 tRNA(Ala) + 2 tRNA(Arg) + 2 tRNA(Asn) + 3 tRNA(Asp) + tRNA(Gln) + 3 tRNA(Glu) + 7 tRNA(Gly) + 3 tRNA(His) + tRNA(Ile) + 13 tRNA(Leu) + 5 tRNA(Lys) + 4 tRNA(Met) + 4 tRNA(Phe) + 7 tRNA(Pro) + 6 tRNA(Ser) + 7 tRNA(Thr) + 2 tRNA(Trp) + 3 tRNA(Tyr) + tRNA(Val) + YHR001W_A_peptide  (cytoplasm)

18848. r_YHR002W_peptide_translation
   1434 H2O + 717 ATP + 717 GTP + 24 Ala-tRNA(Ala) + 24 Arg-tRNA(Arg) + 11 Asn-tRNA(Asn) + 14 Asp-tRNA(Asp) + 5 Cys-tRNA(Cys) + 9 Gln-tRNA(Gln) + 16 Glu-tRNA(Glu) + 23 Gly-tRNA(Gly) + 11 His-tRNA(His) + 29 Ile-tRNA(Ile) + 30 Leu-tRNA(Leu) + 23 Lys-tRNA(Lys) + 7 Met-tRNA(Met) + 23 Phe-tRNA(Phe) + 16 Pro-tRNA(Pro) + 29 Ser-tRNA(Ser) + 18 Thr-tRNA(Thr) + 6 Trp-tRNA(Trp) + 18 Tyr-tRNA(Tyr) + 22 Val-tRNA(Val) => 1434 H+ + 1434 phosphate + 717 ADP + 717 GDP + 24 tRNA(Ala) + 24 tRNA(Arg) + 11 tRNA(Asn) + 14 tRNA(Asp) + 5 tRNA(Cys) + 9 tRNA(Gln) + 16 tRNA(Glu) + 23 tRNA(Gly) + 11 tRNA(His) + 29 tRNA(Ile) + 30 tRNA(Leu) + 23 tRNA(Lys) + 7 tRNA(Met) + 23 tRNA(Phe) + 16 tRNA(Pro) + 29 tRNA(Ser) + 18 tRNA(Thr) + 6 tRNA(Trp) + 18 tRNA(Tyr) + 22 tRNA(Val) + YHR002W_peptide  (cytoplasm)

18849. r_YHR007C_peptide_translation
   2126 H2O + 1063 ATP + 1063 GTP + 30 Ala-tRNA(Ala) + 25 Arg-tRNA(Arg) + 18 Asn-tRNA(Asn) + 25 Asp-tRNA(Asp) + 4 Cys-tRNA(Cys) + 17 Gln-tRNA(Gln) + 31 Glu-tRNA(Glu) + 34 Gly-tRNA(Gly) + 18 His-tRNA(His) + 33 Ile-tRNA(Ile) + 52 Leu-tRNA(Leu) + 37 Lys-tRNA(Lys) + 19 Met-tRNA(Met) + 27 Phe-tRNA(Phe) + 30 Pro-tRNA(Pro) + 32 Ser-tRNA(Ser) + 28 Thr-tRNA(Thr) + 7 Trp-tRNA(Trp) + 29 Tyr-tRNA(Tyr) + 35 Val-tRNA(Val) => 2126 H+ + 2126 phosphate + 1063 ADP + 1063 GDP + 30 tRNA(Ala) + 25 tRNA(Arg) + 18 tRNA(Asn) + 25 tRNA(Asp) + 4 tRNA(Cys) + 17 tRNA(Gln) + 31 tRNA(Glu) + 34 tRNA(Gly) + 18 tRNA(His) + 33 tRNA(Ile) + 52 tRNA(Leu) + 37 tRNA(Lys) + 19 tRNA(Met) + 27 tRNA(Phe) + 30 tRNA(Pro) + 32 tRNA(Ser) + 28 tRNA(Thr) + 7 tRNA(Trp) + 29 tRNA(Tyr) + 35 tRNA(Val) + YHR007C_peptide  (cytoplasm)